Phenylalanine, tyrosine and tryptophan biosynthesis in Moraxella catarrhalis
Subsystem of 480.217 (emmamglass/ProbioticsAndWomensHealth), a genome-scale metabolic model of Moraxella catarrhalis. It holds 18 reactions and 23 genes.
The model file names no subsystems; reactions are grouped by the subsystem or pathway that their identifiers have in BiGG, VMH, KEGG or MetaCyc, so a group may be only a fragment of its pathway.
Gene identifiers with a prefix, such as mcat:MC25239_00257, appear to be sequence matches in KEGG and can belong to other species.

1. Shikimate 5-Dehydrogenase (rxn27110_c), EC 1.1.1.25, 1.1.1.282
   Shikimate + NADP <-> NADPH + H+ + 3-Dehydroshikimate  (cytosol)
   Genes: mcat:MC25239_00257

2. 3-DEHYDROQUINATE-DEHYDRATASE-RXN (rxn30580_c), EC 4.2.1.10
   5-Dehydroquinate <-> 3-Dehydroshikimate + H2O  (cytosol)
   Genes: mct:MCR_1100

3. ATP:shikimate 3-phosphotransferase (rxn38710_c), EC 2.7.1.71
   ATP + Shikimate <-> ADP + H+ + 3-phosphoshikimate  (cytosol)
   Genes: mct:MCR_1438 or roo:G5S37_04910

4. 3-Phosphoshikimate 1-Carboxyvinyltransferase (rxn33166_c), EC 2.5.1.19
   3-phosphoshikimate + Phosphoenolpyruvate -> 5-O--1-Carboxyvinyl-3-phosphoshikimate + Phosphate  (cytosol)
   Genes: mboi:DQF64_04025

5. Chorismate Synthase (rxn32460_c), EC 4.2.3.5
   5-O--1-Carboxyvinyl-3-phosphoshikimate -> Phosphate + Chorismate  (cytosol)
   Genes: mcat:MC25239_01129

6. ANS (rxn38043_c), EC 4.1.3.27
   L-Glutamine + Chorismate -> Anthranilate + Pyruvate + L-Glutamate + H+  (cytosol)
   Genes: mcs:DR90_1024 or mct:MCR_0243

7. ANPRT (rxn38274_c), EC 2.4.2.18
   Anthranilate + PRPP -> N-5-phosphoribosyl-anthranilate + PPi + H+  (cytosol)
   Genes: daa:AKL17_1428 or mcs:DR90_1025

8. Pra Isomerase (rxn28082_c), EC 5.3.1.24
   N-5-phosphoribosyl-anthranilate <-> 1-(2-carboxyphenylamino)-1-deoxyribulose 5-phosphate  (cytosol)
   Genes: mct:MCR_1428

9. 1-(2-Carboxyphenylamino)-1-deoxy-D-ribulose-5-phosphate (rxn33706_c), EC 4.1.1.48
   H+ + 1-(2-carboxyphenylamino)-1-deoxyribulose 5-phosphate -> H2O + CO2 + Indoleglycerol phosphate  (cytosol)
   Genes: mcs:DR90_1026

10. (1S,2R)-1-C-(Indol-3-Yl)Glycerol 3-Phosphate D-Glyceraldehyde-3-Phosphate-Lyase (rxn33281_c), EC 4.1.2.8, 4.2.1.20
   Indoleglycerol phosphate <-> Glyceraldehyde3-phosphate + indol  (cytosol)
   Genes: mct:MCR_1425 or mcat:MC25239_01380

11. L-Serine hydro-lyase (adding indoleglycerol-phosphate) (rxn30979_c), EC 4.2.1.122, 4.2.1.20
   L-Serine + indol -> L-Tryptophan + H2O  (cytosol)
   Genes: mct:MCR_1425 or mcat:MC25239_01380

12. Chorismate Pyruvate-Lyase (Amino-Accepting; Anthranilate-Forming) (rxn32242_c), EC 4.1.3.27
   NH3 + Chorismate -> H2O + Pyruvate + H+ + Anthranilate  (cytosol)
   Genes: mcs:DR90_1024 or mct:MCR_0243

13. Chorismate Mutase (rxn33299_c), EC 5.4.99.5
   Chorismate -> Prephenate  (cytosol)
   Genes: mct:MCR_0887

14. Prephenate Dehydratase (rxn33346_c), EC 4.2.1.51, 4.2.1.91
   Prephenate + H+ -> Phenylpyruvate + H2O + CO2  (cytosol)
   Genes: mct:MCR_0887 or bum:AXG89_05515 or msa:Mycsm_04763 or asu:Asuc_1338 or oar:OA238_c11260 or sfd:USDA257_c22150

15. L-arogenate:2-oxoglutarate aminotransferase (rxn37694_c), EC 2.6.1.57, 2.6.1.78
   Oxaloacetate + Pretyrosine <-> L-Aspartate + Prephenate  (cytosol)
   Genes: mct:MCR_1818

16. L-Arogenate hydro-lyase (decarboxylating) (rxn19253_c), EC 4.2.1.51, 4.2.1.91
   Pretyrosine + H+ -> H2O + CO2 + L-Phenylalanine  (cytosol)
   Genes: mct:MCR_0887 or bum:AXG89_05515 or msa:Mycsm_04763 or asu:Asuc_1338 or oar:OA238_c11260 or sfd:USDA257_c22150

17. Dahpsyn-Rxn.N (rxn38069_c), EC 2.5.1.54, 4.1.2.15
   H2O + Phosphoenolpyruvate + D-Erythrose4-phosphate -> Phosphate + DAHP  (cytosol)
   Genes: mcs:DR90_748

18. 3-Dehydroquinate-Synthase-Rxn.D (rxn32559_c), EC 4.2.3.4
   DAHP -> Phosphate + 5-Dehydroquinate  (cytosol)
   Genes: roo:G5S37_04910 or mct:MCR_1437

Genes: mct:MCR_1100, mcat:MC25239_00257, mboi:DQF64_04025, mct:MCR_1438, roo:G5S37_04910, mcs:DR90_1024, mct:MCR_0243, daa:AKL17_1428, mcs:DR90_1025, mct:MCR_1425, mcat:MC25239_01380, mct:MCR_0887, bum:AXG89_05515, msa:Mycsm_04763, asu:Asuc_1338, oar:OA238_c11260, sfd:USDA257_c22150, mct:MCR_1428, mct:MCR_1437, mcs:DR90_1026, mcat:MC25239_01129, mct:MCR_1818, mcs:DR90_748